di-myo-inositol phosphate biosynthesis in an organism or community that the file does not name
Subsystem of GCA_000011065.1 (dienerlab/2026_strain_course), a genome-scale metabolic model of an organism or community that the file does not name. It holds 4 reactions and 1 gene.

reaction | equation | compartment | EC | gene rule | PMID
rxn05072_c0: 1D-myo-inositol-3-phosphate lyase (isomerizing) | D-glucose-6-phosphate ⇌ Inositol 3-phosphate | cytosol | 5.5.1.4 | AE015928_1_1564 | -
rxn15668_c0: 1D-myo-inositol-3-phosphate lyase (isomerizing) | 6-O-phosphonato-alpha-D-glucopyranose ⇌ Inositol 3-phosphate | cytosol | 5.5.1.4 | AE015928_1_1564 | -
rxn15669_c0: 1D-myo-inositol-3-phosphate lyase (isomerizing) | beta-D-Glucose 6-phosphate ⇌ Inositol 3-phosphate | cytosol | 5.5.1.4 | AE015928_1_1564 | -
rxn33927_c0: myo-Inositol Synthesis | H2O + D-glucose-6-phosphate → Phosphate + L-Inositol | cytosol | 5.5.1.4 | AE015928_1_1564 | -